One subsystem of ecMouseGEM (ecModels, model), a genome-scale metabolic model of an organism that the file does not name: 472 reactions and 46 genes (part 2 of 4).

108. (No21)
   5.144e-07 prot_Q9WUR2 [cytosol] + pmet_MA-R06448 [mitochondria] → 9-carboxy-gamma-tocotrienol [mitochondria] + acetyl-CoA [mitochondria] + AMP [mitochondria] + 2 H+ [mitochondria] + H2O2 [mitochondria] + NADH [mitochondria] + PPi [mitochondria]
   Genes: Eci2

109. (No22)
   1.5288e-07 prot_Q61425 [cytosol] + pmet_MA-R06448 [mitochondria] → 9-carboxy-gamma-tocotrienol [mitochondria] + acetyl-CoA [mitochondria] + AMP [mitochondria] + 2 H+ [mitochondria] + H2O2 [mitochondria] + NADH [mitochondria] + PPi [mitochondria]
   Genes: Hadh

110. (No23)
   4.9017e-08 prot_Q8BMS1 [cytosol] + pmet_MA-R06448 [mitochondria] → 9-carboxy-gamma-tocotrienol [mitochondria] + acetyl-CoA [mitochondria] + AMP [mitochondria] + 2 H+ [mitochondria] + H2O2 [mitochondria] + NADH [mitochondria] + PPi [mitochondria]
   Genes: Hadha

111. (No24)
   1.8769e-05 prot_Q99JY0 [cytosol] + pmet_MA-R06448 [mitochondria] → 9-carboxy-gamma-tocotrienol [mitochondria] + acetyl-CoA [mitochondria] + AMP [mitochondria] + 2 H+ [mitochondria] + H2O2 [mitochondria] + NADH [mitochondria] + PPi [mitochondria]
   Genes: Hadhb

112. (No25)
   1.5288e-07 prot_O08756 [cytosol] + pmet_MA-R06448 [mitochondria] → 9-carboxy-gamma-tocotrienol [mitochondria] + acetyl-CoA [mitochondria] + AMP [mitochondria] + 2 H+ [mitochondria] + H2O2 [mitochondria] + NADH [mitochondria] + PPi [mitochondria]
   Genes: Hsd17b10

113. (No26)
   1.4172e-06 prot_P51660 [cytosol] + pmet_MA-R06448 [mitochondria] → 9-carboxy-gamma-tocotrienol [mitochondria] + acetyl-CoA [mitochondria] + AMP [mitochondria] + 2 H+ [mitochondria] + H2O2 [mitochondria] + NADH [mitochondria] + PPi [mitochondria]
   Genes: Hsd17b4

114. (No27)
   4.6296e-05 prot_Q60714 [cytosol] + pmet_MA-R06448 [mitochondria] → 9-carboxy-gamma-tocotrienol [mitochondria] + acetyl-CoA [mitochondria] + AMP [mitochondria] + 2 H+ [mitochondria] + H2O2 [mitochondria] + NADH [mitochondria] + PPi [mitochondria]
   Genes: Slc27a1

115. (No28)
   4.6296e-05 prot_O35488 [cytosol] + pmet_MA-R06448 [mitochondria] → 9-carboxy-gamma-tocotrienol [mitochondria] + acetyl-CoA [mitochondria] + AMP [mitochondria] + 2 H+ [mitochondria] + H2O2 [mitochondria] + NADH [mitochondria] + PPi [mitochondria]
   Genes: Slc27a2

116. (No29)
   4.6296e-05 prot_O88561 [cytosol] + pmet_MA-R06448 [mitochondria] → 9-carboxy-gamma-tocotrienol [mitochondria] + acetyl-CoA [mitochondria] + AMP [mitochondria] + 2 H+ [mitochondria] + H2O2 [mitochondria] + NADH [mitochondria] + PPi [mitochondria]
   Genes: Slc27a3

117. (No30)
   4.6296e-05 prot_Q91VE0 [cytosol] + pmet_MA-R06448 [mitochondria] → 9-carboxy-gamma-tocotrienol [mitochondria] + acetyl-CoA [mitochondria] + AMP [mitochondria] + 2 H+ [mitochondria] + H2O2 [mitochondria] + NADH [mitochondria] + PPi [mitochondria]
   Genes: Slc27a4

118. MA-R06461
   nitrosoperoxycarbonate → CO2 + peroxynitrite  (cytosol)

119. (reversible)
   gamma-tocopherol + H+ + peroxynitrite → 5-nitro-gamma-tocopherol + H2O  (cytosol)

120. MA-R06459
   5-nitro-gamma-tocopherol → gamma-tocopheroxyl-radical + nitrite  (cytosol)

121. MA-R06456
   gamma-tocopheroxyl-radical + H+ → gamma-tocopherol  (cytosol)

122. (reversible)
   gamma-tocopherol → gamma-tocopheroxyl-radical + H+  (cytosol)

123. RE3636C, EC 1.3.3.6
   gamma-tocopheroxyl-radical + H2O → 8alpha-hydroxy-gamma-tocopherone + H+  (cytosol)

124. MA-R06457
   8alpha-hydroxy-gamma-tocopherone → gamma-tocopheroxyl-radical + hydroxide  (cytosol)

125. (reversible)
   gamma-tocopheroxyl-radical + hydroxide → 8alpha-hydroxy-gamma-tocopherone  (cytosol)

126. MA-R06458
   8alpha-hydroxy-gamma-tocopherone → gamma-tocopheryl-quinone  (cytosol)

127. (reversible)
   gamma-tocopheryl-quinone → 8alpha-hydroxy-gamma-tocopherone  (cytosol)

128. RE3636C (reversible), EC 1.3.3.6
   8alpha-hydroxy-gamma-tocopherone + H+ → gamma-tocopheroxyl-radical + H2O  (cytosol)

129. (reversible)
   gamma-tocopheroxyl-radical + nitrite → 5-nitro-gamma-tocopherol  (cytosol)

130. MA-R06460
   5-nitro-gamma-tocopherol + H2O → gamma-tocopherol + H+ + peroxynitrite  (cytosol)

131. (arm)
   gamma-tocopherol + H+ + NADPH + O2 → pmet_MA-R06464  (cytosol)
   Genes: Cyp4f14 or Cyp4f18 or Cyp4f39

132. (No1)
   0.00010808 prot_Q9EP75 + pmet_MA-R06464 → 13-hydroxy-gamma-tocopherol + H2O + NADP+  (cytosol)
   Genes: Cyp4f14

133. (arm)
   13-hydroxy-gamma-tocopherol + H+ + 2 NADPH + 2 O2 → pmet_MA-R06466  (cytosol)
   Genes: Cyp4f14 or Cyp4f18 or Cyp4f39

134. (No1)
   0.00021617 prot_Q9EP75 + pmet_MA-R06466 → 13-carboxy-gamma-tocopherol + 3 H2O + 2 NADP+  (cytosol)
   Genes: Cyp4f14

135. (No2)
   0.00021617 prot_Q99N16 + pmet_MA-R06466 → 13-carboxy-gamma-tocopherol + 3 H2O + 2 NADP+  (cytosol)
   Genes: Cyp4f18

136. (No2)
   0.00010808 prot_Q99N16 + pmet_MA-R06464 → 13-hydroxy-gamma-tocopherol + H2O + NADP+  (cytosol)
   Genes: Cyp4f18

137. MA-R06470
   13-carboxy-gamma-tocopherol + ATP + CoA + 2 H2O + NAD+ + O2 → 11-carboxy-gamma-chromanol + AMP + 2 H+ + H2O2 + NADH + PPi + propanoyl-CoA  (mitochondria)

138. (arm)
   11-carboxy-gamma-chromanol + ATP + CoA + 2 H2O + NAD+ + O2 → pmet_MA-R06471  (mitochondria)
   Genes: Aasdh or Acaa1a or Acaa1b or Acaa2 or Acot1 or Acot2 or Acot3 or Acot4 or Acot7 or Acot8 or Acox1 or Acox3 or Acsf2 or Acsf3 or Amacr or Baat or Echs1 or Hadh or Hadha or Hadhb or Hsd17b10 or Hsd17b4 or Slc27a1 or Slc27a2 or Slc27a3 or Slc27a4

139. (No1)
   4.6296e-05 prot_Q80WC9 [cytosol] + pmet_MA-R06471 [mitochondria] → 9-carboxy-gamma-chromanol [mitochondria] + acetyl-CoA [mitochondria] + AMP [mitochondria] + 2 H+ [mitochondria] + H2O2 [mitochondria] + NADH [mitochondria] + PPi [mitochondria]
   Genes: Aasdh

140. (arm)
   9-carboxy-gamma-chromanol + ATP + CoA + 2 H2O + NAD+ + O2 → pmet_MA-R06472  (mitochondria)
   Genes: Aasdh or Acaa1a or Acaa1b or Acaa2 or Acot1 or Acot2 or Acot3 or Acot4 or Acot7 or Acot8 or Acox1 or Acox3 or Acsf2 or Acsf3 or Amacr or Baat or Echs1 or Hadh or Hadha or Hadhb or Hsd17b10 or Hsd17b4 or Slc27a1 or Slc27a2 or Slc27a3 or Slc27a4

141. (No1)
   4.6296e-05 prot_Q80WC9 [cytosol] + pmet_MA-R06472 [mitochondria] → 7-carboxy-gamma-chromanol [mitochondria] + AMP [mitochondria] + 2 H+ [mitochondria] + H2O2 [mitochondria] + NADH [mitochondria] + PPi [mitochondria] + propanoyl-CoA [mitochondria]
   Genes: Aasdh

142. (arm)
   7-carboxy-gamma-chromanol + ATP + CoA + 2 H2O + NAD+ + O2 → pmet_MA-R06473  (mitochondria)
   Genes: Aasdh or Acaa1a or Acaa1b or Acaa2 or Acot1 or Acot2 or Acot3 or Acot4 or Acot7 or Acot8 or Acox1 or Acox3 or Acsf2 or Acsf3 or Amacr or Baat or Echs1 or Hadh or Hadha or Hadhb or Hsd17b10 or Hsd17b4 or Slc27a1 or Slc27a2 or Slc27a3 or Slc27a4

143. (No1)
   4.6296e-05 prot_Q80WC9 [cytosol] + pmet_MA-R06473 [mitochondria] → 5-carboxy-gamma-chromanol [mitochondria] + acetyl-CoA [mitochondria] + AMP [mitochondria] + 2 H+ [mitochondria] + H2O2 [mitochondria] + NADH [mitochondria] + PPi [mitochondria]
   Genes: Aasdh

144. (No2)
   1.8769e-05 prot_Q921H8 [cytosol] + pmet_MA-R06473 [mitochondria] → 5-carboxy-gamma-chromanol [mitochondria] + acetyl-CoA [mitochondria] + AMP [mitochondria] + 2 H+ [mitochondria] + H2O2 [mitochondria] + NADH [mitochondria] + PPi [mitochondria]
   Genes: Acaa1a

145. (No3)
   1.8769e-05 prot_Q8VCH0 [cytosol] + pmet_MA-R06473 [mitochondria] → 5-carboxy-gamma-chromanol [mitochondria] + acetyl-CoA [mitochondria] + AMP [mitochondria] + 2 H+ [mitochondria] + H2O2 [mitochondria] + NADH [mitochondria] + PPi [mitochondria]
   Genes: Acaa1b

146. (No4)
   6.1728e-07 prot_Q8BWT1 [cytosol] + pmet_MA-R06473 [mitochondria] → 5-carboxy-gamma-chromanol [mitochondria] + acetyl-CoA [mitochondria] + AMP [mitochondria] + 2 H+ [mitochondria] + H2O2 [mitochondria] + NADH [mitochondria] + PPi [mitochondria]
   Genes: Acaa2

147. (No5)
   6.1728e-07 prot_O55137 [cytosol] + pmet_MA-R06473 [mitochondria] → 5-carboxy-gamma-chromanol [mitochondria] + acetyl-CoA [mitochondria] + AMP [mitochondria] + 2 H+ [mitochondria] + H2O2 [mitochondria] + NADH [mitochondria] + PPi [mitochondria]
   Genes: Acot1

148. (No6)
   6.1728e-07 prot_Q9QYR9 [cytosol] + pmet_MA-R06473 [mitochondria] → 5-carboxy-gamma-chromanol [mitochondria] + acetyl-CoA [mitochondria] + AMP [mitochondria] + 2 H+ [mitochondria] + H2O2 [mitochondria] + NADH [mitochondria] + PPi [mitochondria]
   Genes: Acot2

149. (No7)
   6.1728e-07 prot_Q9QYR7 [cytosol] + pmet_MA-R06473 [mitochondria] → 5-carboxy-gamma-chromanol [mitochondria] + acetyl-CoA [mitochondria] + AMP [mitochondria] + 2 H+ [mitochondria] + H2O2 [mitochondria] + NADH [mitochondria] + PPi [mitochondria]
   Genes: Acot3

150. (No8)
   6.1728e-07 prot_Q8BWN8 [cytosol] + pmet_MA-R06473 [mitochondria] → 5-carboxy-gamma-chromanol [mitochondria] + acetyl-CoA [mitochondria] + AMP [mitochondria] + 2 H+ [mitochondria] + H2O2 [mitochondria] + NADH [mitochondria] + PPi [mitochondria]
   Genes: Acot4

151. (No9)
   6.1728e-07 prot_Q91V12 [cytosol] + pmet_MA-R06473 [mitochondria] → 5-carboxy-gamma-chromanol [mitochondria] + acetyl-CoA [mitochondria] + AMP [mitochondria] + 2 H+ [mitochondria] + H2O2 [mitochondria] + NADH [mitochondria] + PPi [mitochondria]
   Genes: Acot7

152. (No10)
   6.1728e-07 prot_P58137 [cytosol] + pmet_MA-R06473 [mitochondria] → 5-carboxy-gamma-chromanol [mitochondria] + acetyl-CoA [mitochondria] + AMP [mitochondria] + 2 H+ [mitochondria] + H2O2 [mitochondria] + NADH [mitochondria] + PPi [mitochondria]
   Genes: Acot8

153. (No11)
   8.0051e-05 prot_Q9R0H0 [cytosol] + pmet_MA-R06473 [mitochondria] → 5-carboxy-gamma-chromanol [mitochondria] + acetyl-CoA [mitochondria] + AMP [mitochondria] + 2 H+ [mitochondria] + H2O2 [mitochondria] + NADH [mitochondria] + PPi [mitochondria]
   Genes: Acox1

154. (No12)
   8.0051e-05 prot_Q9EPL9 [cytosol] + pmet_MA-R06473 [mitochondria] → 5-carboxy-gamma-chromanol [mitochondria] + acetyl-CoA [mitochondria] + AMP [mitochondria] + 2 H+ [mitochondria] + H2O2 [mitochondria] + NADH [mitochondria] + PPi [mitochondria]
   Genes: Acox3

155. (No13)
   4.6296e-05 prot_Q8VCW8 [cytosol] + pmet_MA-R06473 [mitochondria] → 5-carboxy-gamma-chromanol [mitochondria] + acetyl-CoA [mitochondria] + AMP [mitochondria] + 2 H+ [mitochondria] + H2O2 [mitochondria] + NADH [mitochondria] + PPi [mitochondria]
   Genes: Acsf2

156. (No14)
   4.6296e-05 prot_Q3URE1 [cytosol] + pmet_MA-R06473 [mitochondria] → 5-carboxy-gamma-chromanol [mitochondria] + acetyl-CoA [mitochondria] + AMP [mitochondria] + 2 H+ [mitochondria] + H2O2 [mitochondria] + NADH [mitochondria] + PPi [mitochondria]
   Genes: Acsf3

157. (No15)
   4.5612e-06 prot_O09174 [cytosol] + pmet_MA-R06473 [mitochondria] → 5-carboxy-gamma-chromanol [mitochondria] + acetyl-CoA [mitochondria] + AMP [mitochondria] + 2 H+ [mitochondria] + H2O2 [mitochondria] + NADH [mitochondria] + PPi [mitochondria]
   Genes: Amacr

158. (No16)
   6.1728e-07 prot_Q91X34 [cytosol] + pmet_MA-R06473 [mitochondria] → 5-carboxy-gamma-chromanol [mitochondria] + acetyl-CoA [mitochondria] + AMP [mitochondria] + 2 H+ [mitochondria] + H2O2 [mitochondria] + NADH [mitochondria] + PPi [mitochondria]
   Genes: Baat

159. (No17)
   4.9017e-08 prot_Q8BH95 [cytosol] + pmet_MA-R06473 [mitochondria] → 5-carboxy-gamma-chromanol [mitochondria] + acetyl-CoA [mitochondria] + AMP [mitochondria] + 2 H+ [mitochondria] + H2O2 [mitochondria] + NADH [mitochondria] + PPi [mitochondria]
   Genes: Echs1

160. (No18)
   1.5288e-07 prot_Q61425 [cytosol] + pmet_MA-R06473 [mitochondria] → 5-carboxy-gamma-chromanol [mitochondria] + acetyl-CoA [mitochondria] + AMP [mitochondria] + 2 H+ [mitochondria] + H2O2 [mitochondria] + NADH [mitochondria] + PPi [mitochondria]
   Genes: Hadh

161. (No19)
   4.9017e-08 prot_Q8BMS1 [cytosol] + pmet_MA-R06473 [mitochondria] → 5-carboxy-gamma-chromanol [mitochondria] + acetyl-CoA [mitochondria] + AMP [mitochondria] + 2 H+ [mitochondria] + H2O2 [mitochondria] + NADH [mitochondria] + PPi [mitochondria]
   Genes: Hadha

162. (No20)
   1.8769e-05 prot_Q99JY0 [cytosol] + pmet_MA-R06473 [mitochondria] → 5-carboxy-gamma-chromanol [mitochondria] + acetyl-CoA [mitochondria] + AMP [mitochondria] + 2 H+ [mitochondria] + H2O2 [mitochondria] + NADH [mitochondria] + PPi [mitochondria]
   Genes: Hadhb

163. (No21)
   1.5288e-07 prot_O08756 [cytosol] + pmet_MA-R06473 [mitochondria] → 5-carboxy-gamma-chromanol [mitochondria] + acetyl-CoA [mitochondria] + AMP [mitochondria] + 2 H+ [mitochondria] + H2O2 [mitochondria] + NADH [mitochondria] + PPi [mitochondria]
   Genes: Hsd17b10

164. (No22)
   1.4172e-06 prot_P51660 [cytosol] + pmet_MA-R06473 [mitochondria] → 5-carboxy-gamma-chromanol [mitochondria] + acetyl-CoA [mitochondria] + AMP [mitochondria] + 2 H+ [mitochondria] + H2O2 [mitochondria] + NADH [mitochondria] + PPi [mitochondria]
   Genes: Hsd17b4

165. (No23)
   4.6296e-05 prot_Q60714 [cytosol] + pmet_MA-R06473 [mitochondria] → 5-carboxy-gamma-chromanol [mitochondria] + acetyl-CoA [mitochondria] + AMP [mitochondria] + 2 H+ [mitochondria] + H2O2 [mitochondria] + NADH [mitochondria] + PPi [mitochondria]
   Genes: Slc27a1

166. (No24)
   4.6296e-05 prot_O35488 [cytosol] + pmet_MA-R06473 [mitochondria] → 5-carboxy-gamma-chromanol [mitochondria] + acetyl-CoA [mitochondria] + AMP [mitochondria] + 2 H+ [mitochondria] + H2O2 [mitochondria] + NADH [mitochondria] + PPi [mitochondria]
   Genes: Slc27a2

167. (No25)
   4.6296e-05 prot_O88561 [cytosol] + pmet_MA-R06473 [mitochondria] → 5-carboxy-gamma-chromanol [mitochondria] + acetyl-CoA [mitochondria] + AMP [mitochondria] + 2 H+ [mitochondria] + H2O2 [mitochondria] + NADH [mitochondria] + PPi [mitochondria]
   Genes: Slc27a3

168. (No26)
   4.6296e-05 prot_Q91VE0 [cytosol] + pmet_MA-R06473 [mitochondria] → 5-carboxy-gamma-chromanol [mitochondria] + acetyl-CoA [mitochondria] + AMP [mitochondria] + 2 H+ [mitochondria] + H2O2 [mitochondria] + NADH [mitochondria] + PPi [mitochondria]
   Genes: Slc27a4

169. (No2)
   1.8769e-05 prot_Q921H8 [cytosol] + pmet_MA-R06472 [mitochondria] → 7-carboxy-gamma-chromanol [mitochondria] + AMP [mitochondria] + 2 H+ [mitochondria] + H2O2 [mitochondria] + NADH [mitochondria] + PPi [mitochondria] + propanoyl-CoA [mitochondria]
   Genes: Acaa1a

170. (No3)
   1.8769e-05 prot_Q8VCH0 [cytosol] + pmet_MA-R06472 [mitochondria] → 7-carboxy-gamma-chromanol [mitochondria] + AMP [mitochondria] + 2 H+ [mitochondria] + H2O2 [mitochondria] + NADH [mitochondria] + PPi [mitochondria] + propanoyl-CoA [mitochondria]
   Genes: Acaa1b

171. (No4)
   6.1728e-07 prot_Q8BWT1 [cytosol] + pmet_MA-R06472 [mitochondria] → 7-carboxy-gamma-chromanol [mitochondria] + AMP [mitochondria] + 2 H+ [mitochondria] + H2O2 [mitochondria] + NADH [mitochondria] + PPi [mitochondria] + propanoyl-CoA [mitochondria]
   Genes: Acaa2

172. (No5)
   6.1728e-07 prot_O55137 [cytosol] + pmet_MA-R06472 [mitochondria] → 7-carboxy-gamma-chromanol [mitochondria] + AMP [mitochondria] + 2 H+ [mitochondria] + H2O2 [mitochondria] + NADH [mitochondria] + PPi [mitochondria] + propanoyl-CoA [mitochondria]
   Genes: Acot1

173. (No6)
   6.1728e-07 prot_Q9QYR9 [cytosol] + pmet_MA-R06472 [mitochondria] → 7-carboxy-gamma-chromanol [mitochondria] + AMP [mitochondria] + 2 H+ [mitochondria] + H2O2 [mitochondria] + NADH [mitochondria] + PPi [mitochondria] + propanoyl-CoA [mitochondria]
   Genes: Acot2

174. (No7)
   6.1728e-07 prot_Q9QYR7 [cytosol] + pmet_MA-R06472 [mitochondria] → 7-carboxy-gamma-chromanol [mitochondria] + AMP [mitochondria] + 2 H+ [mitochondria] + H2O2 [mitochondria] + NADH [mitochondria] + PPi [mitochondria] + propanoyl-CoA [mitochondria]
   Genes: Acot3

175. (No8)
   6.1728e-07 prot_Q8BWN8 [cytosol] + pmet_MA-R06472 [mitochondria] → 7-carboxy-gamma-chromanol [mitochondria] + AMP [mitochondria] + 2 H+ [mitochondria] + H2O2 [mitochondria] + NADH [mitochondria] + PPi [mitochondria] + propanoyl-CoA [mitochondria]
   Genes: Acot4

176. (No9)
   6.1728e-07 prot_Q91V12 [cytosol] + pmet_MA-R06472 [mitochondria] → 7-carboxy-gamma-chromanol [mitochondria] + AMP [mitochondria] + 2 H+ [mitochondria] + H2O2 [mitochondria] + NADH [mitochondria] + PPi [mitochondria] + propanoyl-CoA [mitochondria]
   Genes: Acot7

177. (No10)
   6.1728e-07 prot_P58137 [cytosol] + pmet_MA-R06472 [mitochondria] → 7-carboxy-gamma-chromanol [mitochondria] + AMP [mitochondria] + 2 H+ [mitochondria] + H2O2 [mitochondria] + NADH [mitochondria] + PPi [mitochondria] + propanoyl-CoA [mitochondria]
   Genes: Acot8

178. (No11)
   8.0051e-05 prot_Q9R0H0 [cytosol] + pmet_MA-R06472 [mitochondria] → 7-carboxy-gamma-chromanol [mitochondria] + AMP [mitochondria] + 2 H+ [mitochondria] + H2O2 [mitochondria] + NADH [mitochondria] + PPi [mitochondria] + propanoyl-CoA [mitochondria]
   Genes: Acox1

179. (No12)
   8.0051e-05 prot_Q9EPL9 [cytosol] + pmet_MA-R06472 [mitochondria] → 7-carboxy-gamma-chromanol [mitochondria] + AMP [mitochondria] + 2 H+ [mitochondria] + H2O2 [mitochondria] + NADH [mitochondria] + PPi [mitochondria] + propanoyl-CoA [mitochondria]
   Genes: Acox3

180. (No13)
   4.6296e-05 prot_Q8VCW8 [cytosol] + pmet_MA-R06472 [mitochondria] → 7-carboxy-gamma-chromanol [mitochondria] + AMP [mitochondria] + 2 H+ [mitochondria] + H2O2 [mitochondria] + NADH [mitochondria] + PPi [mitochondria] + propanoyl-CoA [mitochondria]
   Genes: Acsf2

181. (No14)
   4.6296e-05 prot_Q3URE1 [cytosol] + pmet_MA-R06472 [mitochondria] → 7-carboxy-gamma-chromanol [mitochondria] + AMP [mitochondria] + 2 H+ [mitochondria] + H2O2 [mitochondria] + NADH [mitochondria] + PPi [mitochondria] + propanoyl-CoA [mitochondria]
   Genes: Acsf3

182. (No15)
   4.5612e-06 prot_O09174 [cytosol] + pmet_MA-R06472 [mitochondria] → 7-carboxy-gamma-chromanol [mitochondria] + AMP [mitochondria] + 2 H+ [mitochondria] + H2O2 [mitochondria] + NADH [mitochondria] + PPi [mitochondria] + propanoyl-CoA [mitochondria]
   Genes: Amacr

183. (No16)
   6.1728e-07 prot_Q91X34 [cytosol] + pmet_MA-R06472 [mitochondria] → 7-carboxy-gamma-chromanol [mitochondria] + AMP [mitochondria] + 2 H+ [mitochondria] + H2O2 [mitochondria] + NADH [mitochondria] + PPi [mitochondria] + propanoyl-CoA [mitochondria]
   Genes: Baat

184. (No17)
   4.9017e-08 prot_Q8BH95 [cytosol] + pmet_MA-R06472 [mitochondria] → 7-carboxy-gamma-chromanol [mitochondria] + AMP [mitochondria] + 2 H+ [mitochondria] + H2O2 [mitochondria] + NADH [mitochondria] + PPi [mitochondria] + propanoyl-CoA [mitochondria]
   Genes: Echs1

185. (No18)
   1.5288e-07 prot_Q61425 [cytosol] + pmet_MA-R06472 [mitochondria] → 7-carboxy-gamma-chromanol [mitochondria] + AMP [mitochondria] + 2 H+ [mitochondria] + H2O2 [mitochondria] + NADH [mitochondria] + PPi [mitochondria] + propanoyl-CoA [mitochondria]
   Genes: Hadh

186. (No19)
   4.9017e-08 prot_Q8BMS1 [cytosol] + pmet_MA-R06472 [mitochondria] → 7-carboxy-gamma-chromanol [mitochondria] + AMP [mitochondria] + 2 H+ [mitochondria] + H2O2 [mitochondria] + NADH [mitochondria] + PPi [mitochondria] + propanoyl-CoA [mitochondria]
   Genes: Hadha

187. (No20)
   1.8769e-05 prot_Q99JY0 [cytosol] + pmet_MA-R06472 [mitochondria] → 7-carboxy-gamma-chromanol [mitochondria] + AMP [mitochondria] + 2 H+ [mitochondria] + H2O2 [mitochondria] + NADH [mitochondria] + PPi [mitochondria] + propanoyl-CoA [mitochondria]
   Genes: Hadhb

188. (No21)
   1.5288e-07 prot_O08756 [cytosol] + pmet_MA-R06472 [mitochondria] → 7-carboxy-gamma-chromanol [mitochondria] + AMP [mitochondria] + 2 H+ [mitochondria] + H2O2 [mitochondria] + NADH [mitochondria] + PPi [mitochondria] + propanoyl-CoA [mitochondria]
   Genes: Hsd17b10

189. (No22)
   1.4172e-06 prot_P51660 [cytosol] + pmet_MA-R06472 [mitochondria] → 7-carboxy-gamma-chromanol [mitochondria] + AMP [mitochondria] + 2 H+ [mitochondria] + H2O2 [mitochondria] + NADH [mitochondria] + PPi [mitochondria] + propanoyl-CoA [mitochondria]
   Genes: Hsd17b4

190. (No23)
   4.6296e-05 prot_Q60714 [cytosol] + pmet_MA-R06472 [mitochondria] → 7-carboxy-gamma-chromanol [mitochondria] + AMP [mitochondria] + 2 H+ [mitochondria] + H2O2 [mitochondria] + NADH [mitochondria] + PPi [mitochondria] + propanoyl-CoA [mitochondria]
   Genes: Slc27a1

191. (No24)
   4.6296e-05 prot_O35488 [cytosol] + pmet_MA-R06472 [mitochondria] → 7-carboxy-gamma-chromanol [mitochondria] + AMP [mitochondria] + 2 H+ [mitochondria] + H2O2 [mitochondria] + NADH [mitochondria] + PPi [mitochondria] + propanoyl-CoA [mitochondria]
   Genes: Slc27a2

192. (No25)
   4.6296e-05 prot_O88561 [cytosol] + pmet_MA-R06472 [mitochondria] → 7-carboxy-gamma-chromanol [mitochondria] + AMP [mitochondria] + 2 H+ [mitochondria] + H2O2 [mitochondria] + NADH [mitochondria] + PPi [mitochondria] + propanoyl-CoA [mitochondria]
   Genes: Slc27a3

193. (No26)
   4.6296e-05 prot_Q91VE0 [cytosol] + pmet_MA-R06472 [mitochondria] → 7-carboxy-gamma-chromanol [mitochondria] + AMP [mitochondria] + 2 H+ [mitochondria] + H2O2 [mitochondria] + NADH [mitochondria] + PPi [mitochondria] + propanoyl-CoA [mitochondria]
   Genes: Slc27a4

194. (No2)
   1.8769e-05 prot_Q921H8 [cytosol] + pmet_MA-R06471 [mitochondria] → 9-carboxy-gamma-chromanol [mitochondria] + acetyl-CoA [mitochondria] + AMP [mitochondria] + 2 H+ [mitochondria] + H2O2 [mitochondria] + NADH [mitochondria] + PPi [mitochondria]
   Genes: Acaa1a

195. (No3)
   1.8769e-05 prot_Q8VCH0 [cytosol] + pmet_MA-R06471 [mitochondria] → 9-carboxy-gamma-chromanol [mitochondria] + acetyl-CoA [mitochondria] + AMP [mitochondria] + 2 H+ [mitochondria] + H2O2 [mitochondria] + NADH [mitochondria] + PPi [mitochondria]
   Genes: Acaa1b

196. (No4)
   6.1728e-07 prot_Q8BWT1 [cytosol] + pmet_MA-R06471 [mitochondria] → 9-carboxy-gamma-chromanol [mitochondria] + acetyl-CoA [mitochondria] + AMP [mitochondria] + 2 H+ [mitochondria] + H2O2 [mitochondria] + NADH [mitochondria] + PPi [mitochondria]
   Genes: Acaa2

197. (No5)
   6.1728e-07 prot_O55137 [cytosol] + pmet_MA-R06471 [mitochondria] → 9-carboxy-gamma-chromanol [mitochondria] + acetyl-CoA [mitochondria] + AMP [mitochondria] + 2 H+ [mitochondria] + H2O2 [mitochondria] + NADH [mitochondria] + PPi [mitochondria]
   Genes: Acot1

198. (No6)
   6.1728e-07 prot_Q9QYR9 [cytosol] + pmet_MA-R06471 [mitochondria] → 9-carboxy-gamma-chromanol [mitochondria] + acetyl-CoA [mitochondria] + AMP [mitochondria] + 2 H+ [mitochondria] + H2O2 [mitochondria] + NADH [mitochondria] + PPi [mitochondria]
   Genes: Acot2

199. (No7)
   6.1728e-07 prot_Q9QYR7 [cytosol] + pmet_MA-R06471 [mitochondria] → 9-carboxy-gamma-chromanol [mitochondria] + acetyl-CoA [mitochondria] + AMP [mitochondria] + 2 H+ [mitochondria] + H2O2 [mitochondria] + NADH [mitochondria] + PPi [mitochondria]
   Genes: Acot3

200. (No8)
   6.1728e-07 prot_Q8BWN8 [cytosol] + pmet_MA-R06471 [mitochondria] → 9-carboxy-gamma-chromanol [mitochondria] + acetyl-CoA [mitochondria] + AMP [mitochondria] + 2 H+ [mitochondria] + H2O2 [mitochondria] + NADH [mitochondria] + PPi [mitochondria]
   Genes: Acot4

201. (No9)
   6.1728e-07 prot_Q91V12 [cytosol] + pmet_MA-R06471 [mitochondria] → 9-carboxy-gamma-chromanol [mitochondria] + acetyl-CoA [mitochondria] + AMP [mitochondria] + 2 H+ [mitochondria] + H2O2 [mitochondria] + NADH [mitochondria] + PPi [mitochondria]
   Genes: Acot7

202. (No10)
   6.1728e-07 prot_P58137 [cytosol] + pmet_MA-R06471 [mitochondria] → 9-carboxy-gamma-chromanol [mitochondria] + acetyl-CoA [mitochondria] + AMP [mitochondria] + 2 H+ [mitochondria] + H2O2 [mitochondria] + NADH [mitochondria] + PPi [mitochondria]
   Genes: Acot8

203. (No11)
   8.0051e-05 prot_Q9R0H0 [cytosol] + pmet_MA-R06471 [mitochondria] → 9-carboxy-gamma-chromanol [mitochondria] + acetyl-CoA [mitochondria] + AMP [mitochondria] + 2 H+ [mitochondria] + H2O2 [mitochondria] + NADH [mitochondria] + PPi [mitochondria]
   Genes: Acox1

204. (No12)
   8.0051e-05 prot_Q9EPL9 [cytosol] + pmet_MA-R06471 [mitochondria] → 9-carboxy-gamma-chromanol [mitochondria] + acetyl-CoA [mitochondria] + AMP [mitochondria] + 2 H+ [mitochondria] + H2O2 [mitochondria] + NADH [mitochondria] + PPi [mitochondria]
   Genes: Acox3

205. (No13)
   4.6296e-05 prot_Q8VCW8 [cytosol] + pmet_MA-R06471 [mitochondria] → 9-carboxy-gamma-chromanol [mitochondria] + acetyl-CoA [mitochondria] + AMP [mitochondria] + 2 H+ [mitochondria] + H2O2 [mitochondria] + NADH [mitochondria] + PPi [mitochondria]
   Genes: Acsf2

206. (No14)
   4.6296e-05 prot_Q3URE1 [cytosol] + pmet_MA-R06471 [mitochondria] → 9-carboxy-gamma-chromanol [mitochondria] + acetyl-CoA [mitochondria] + AMP [mitochondria] + 2 H+ [mitochondria] + H2O2 [mitochondria] + NADH [mitochondria] + PPi [mitochondria]
   Genes: Acsf3

207. (No15)
   4.5612e-06 prot_O09174 [cytosol] + pmet_MA-R06471 [mitochondria] → 9-carboxy-gamma-chromanol [mitochondria] + acetyl-CoA [mitochondria] + AMP [mitochondria] + 2 H+ [mitochondria] + H2O2 [mitochondria] + NADH [mitochondria] + PPi [mitochondria]
   Genes: Amacr

208. (No16)
   6.1728e-07 prot_Q91X34 [cytosol] + pmet_MA-R06471 [mitochondria] → 9-carboxy-gamma-chromanol [mitochondria] + acetyl-CoA [mitochondria] + AMP [mitochondria] + 2 H+ [mitochondria] + H2O2 [mitochondria] + NADH [mitochondria] + PPi [mitochondria]
   Genes: Baat

209. (No17)
   4.9017e-08 prot_Q8BH95 [cytosol] + pmet_MA-R06471 [mitochondria] → 9-carboxy-gamma-chromanol [mitochondria] + acetyl-CoA [mitochondria] + AMP [mitochondria] + 2 H+ [mitochondria] + H2O2 [mitochondria] + NADH [mitochondria] + PPi [mitochondria]
   Genes: Echs1

210. (No18)
   1.5288e-07 prot_Q61425 [cytosol] + pmet_MA-R06471 [mitochondria] → 9-carboxy-gamma-chromanol [mitochondria] + acetyl-CoA [mitochondria] + AMP [mitochondria] + 2 H+ [mitochondria] + H2O2 [mitochondria] + NADH [mitochondria] + PPi [mitochondria]
   Genes: Hadh

211. (No19)
   4.9017e-08 prot_Q8BMS1 [cytosol] + pmet_MA-R06471 [mitochondria] → 9-carboxy-gamma-chromanol [mitochondria] + acetyl-CoA [mitochondria] + AMP [mitochondria] + 2 H+ [mitochondria] + H2O2 [mitochondria] + NADH [mitochondria] + PPi [mitochondria]
   Genes: Hadha

212. (No20)
   1.8769e-05 prot_Q99JY0 [cytosol] + pmet_MA-R06471 [mitochondria] → 9-carboxy-gamma-chromanol [mitochondria] + acetyl-CoA [mitochondria] + AMP [mitochondria] + 2 H+ [mitochondria] + H2O2 [mitochondria] + NADH [mitochondria] + PPi [mitochondria]
   Genes: Hadhb

213. (No21)
   1.5288e-07 prot_O08756 [cytosol] + pmet_MA-R06471 [mitochondria] → 9-carboxy-gamma-chromanol [mitochondria] + acetyl-CoA [mitochondria] + AMP [mitochondria] + 2 H+ [mitochondria] + H2O2 [mitochondria] + NADH [mitochondria] + PPi [mitochondria]
   Genes: Hsd17b10

214. (No22)
   1.4172e-06 prot_P51660 [cytosol] + pmet_MA-R06471 [mitochondria] → 9-carboxy-gamma-chromanol [mitochondria] + acetyl-CoA [mitochondria] + AMP [mitochondria] + 2 H+ [mitochondria] + H2O2 [mitochondria] + NADH [mitochondria] + PPi [mitochondria]
   Genes: Hsd17b4

215. (No23)
   4.6296e-05 prot_Q60714 [cytosol] + pmet_MA-R06471 [mitochondria] → 9-carboxy-gamma-chromanol [mitochondria] + acetyl-CoA [mitochondria] + AMP [mitochondria] + 2 H+ [mitochondria] + H2O2 [mitochondria] + NADH [mitochondria] + PPi [mitochondria]
   Genes: Slc27a1

216. (No24)
   4.6296e-05 prot_O35488 [cytosol] + pmet_MA-R06471 [mitochondria] → 9-carboxy-gamma-chromanol [mitochondria] + acetyl-CoA [mitochondria] + AMP [mitochondria] + 2 H+ [mitochondria] + H2O2 [mitochondria] + NADH [mitochondria] + PPi [mitochondria]
   Genes: Slc27a2

217. (No25)
   4.6296e-05 prot_O88561 [cytosol] + pmet_MA-R06471 [mitochondria] → 9-carboxy-gamma-chromanol [mitochondria] + acetyl-CoA [mitochondria] + AMP [mitochondria] + 2 H+ [mitochondria] + H2O2 [mitochondria] + NADH [mitochondria] + PPi [mitochondria]
   Genes: Slc27a3

218. (No26)
   4.6296e-05 prot_Q91VE0 [cytosol] + pmet_MA-R06471 [mitochondria] → 9-carboxy-gamma-chromanol [mitochondria] + acetyl-CoA [mitochondria] + AMP [mitochondria] + 2 H+ [mitochondria] + H2O2 [mitochondria] + NADH [mitochondria] + PPi [mitochondria]
   Genes: Slc27a4

219. MA-R06482
   13-carboxy-alpha-tocopherol + ATP + CoA + 2 H2O + NAD+ + O2 → 11-carboxy-alpha-chromanol + AMP + 2 H+ + H2O2 + NADH + PPi + propanoyl-CoA  (mitochondria)

220. (arm)
   11-carboxy-alpha-chromanol + ATP + CoA + 2 H2O + NAD+ + O2 → pmet_MA-R06484  (mitochondria)
   Genes: Aasdh or Acaa1a or Acaa1b or Acaa2 or Acot1 or Acot2 or Acot3 or Acot4 or Acot7 or Acot8 or Acox1 or Acox3 or Acsf2 or Acsf3 or Amacr or Baat or Echs1 or Hadh or Hadha or Hadhb or Hsd17b10 or Hsd17b4 or Slc27a1 or Slc27a2 or Slc27a3 or Slc27a4

221. (No1)
   4.6296e-05 prot_Q80WC9 [cytosol] + pmet_MA-R06484 [mitochondria] → 9-carboxy-alpha-chromanol [mitochondria] + acetyl-CoA [mitochondria] + AMP [mitochondria] + 2 H+ [mitochondria] + H2O2 [mitochondria] + NADH [mitochondria] + PPi [mitochondria]
   Genes: Aasdh

222. (arm)
   9-carboxy-alpha-chromanol + ATP + CoA + 2 H2O + NAD+ + O2 → pmet_MA-R06486  (mitochondria)
   Genes: Aasdh or Acaa1a or Acaa1b or Acaa2 or Acot1 or Acot2 or Acot3 or Acot4 or Acot7 or Acot8 or Acox1 or Acox3 or Acsf2 or Acsf3 or Amacr or Baat or Echs1 or Hadh or Hadha or Hadhb or Hsd17b10 or Hsd17b4 or Slc27a1 or Slc27a2 or Slc27a3 or Slc27a4

Subsystem: Vitamin E metabolism